Pathway: Pentose phosphate pathway - Stenotrophomonas sp. MYb57
KEGG pathway stem00030
Organism: Stenotrophomonas sp. MYb57 (Prokaryotes > Bacteria > other Gammaproteobacteria > Stenotrophomonas)
Genes are placed on KEGG's reference pathway by orthology. The organism may not use every step.
Class: Metabolism > Carbohydrate metabolism

[Pentose phosphate pathway (Pentose phosphate cycle) (module M00004, complete in this genome)]
1) beta-D-Glucose 6-phosphate => D-Glucono-1,5-lactone 6-phosphate. beta-D-Glucose 6-phosphate + NADP+ <=> D-Glucono-1,5-lactone 6-phosphate + NADPH + H+ (R02736, EC 1.1.1.363, 1.1.1.49). Catalysed by glucose-6-phosphate 1-dehydrogenase: zwf (CLM74_08645). Alternatively: beta-D-Glucose 6-phosphate + NAD+ <=> D-Glucono-1,5-lactone 6-phosphate + NADH + H+ (R10907, EC 1.1.1.363). Catalysed by glucose-6-phosphate 1-dehydrogenase: zwf.
2) D-Glucono-1,5-lactone 6-phosphate => 6-Phospho-D-gluconate. D-Glucono-1,5-lactone 6-phosphate + H2O <=> 6-Phospho-D-gluconate (R02035, EC 3.1.1.31). Catalysed by 6-phosphogluconolactonase: pgl (CLM74_08635).
3) 6-Phospho-D-gluconate => D-Ribulose 5-phosphate. 6-Phospho-D-gluconate + NADP+ <=> D-Ribulose 5-phosphate + CO2 + NADPH + H+ (R01528, EC 1.1.1.44). Catalysed by 6-phosphogluconate dehydrogenase: gnd (CLM74_18080). Alternatively: 6-Phospho-D-gluconate + NAD+ <=> D-Ribulose 5-phosphate + CO2 + NADH + H+ (R10221, EC 1.1.1.343). Catalysed by 6-phosphogluconate dehydrogenase: gnd.
4) D-Ribulose 5-phosphate <=> D-Xylulose 5-phosphate (R01529, EC 5.1.3.1). Catalysed by ribulose-phosphate 3-epimerase: CLM74_19545.
5) From the product of step 3: D-Ribulose 5-phosphate <=> D-Ribose 5-phosphate. D-Ribose 5-phosphate <=> D-Ribulose 5-phosphate (R01056, EC 5.3.1.6). Catalysed by ribose 5-phosphate isomerase A: CLM74_17310.
6) D-Ribose 5-phosphate + D-Xylulose 5-phosphate <=> Sedoheptulose 7-phosphate + D-Glyceraldehyde 3-phosphate. Sedoheptulose 7-phosphate + D-Glyceraldehyde 3-phosphate <=> D-Ribose 5-phosphate + D-Xylulose 5-phosphate (R01641, EC 2.2.1.1). Catalysed by transketolase: tkt (CLM74_17075).
7) Sedoheptulose 7-phosphate + D-Glyceraldehyde 3-phosphate <=> D-Erythrose 4-phosphate + D-Fructose 6-phosphate (R08575, EC 2.2.1.2). Catalysed by transaldolase: CLM74_03720.
8) D-Erythrose 4-phosphate + D-Xylulose 5-phosphate <=> D-Fructose 6-phosphate + D-Glyceraldehyde 3-phosphate. D-Fructose 6-phosphate + D-Glyceraldehyde 3-phosphate <=> D-Erythrose 4-phosphate + D-Xylulose 5-phosphate (R01067, EC 2.2.1.1). Catalysed by transketolase: tkt.
9) D-Fructose 6-phosphate <=> alpha-D-Glucose 6-phosphate. alpha-D-Glucose 6-phosphate <=> D-Fructose 6-phosphate (R13199, EC 5.3.1.9). Catalysed by glucose-6-phosphate isomerase: CLM74_08590.
10) alpha-D-Glucose 6-phosphate <=> beta-D-Glucose 6-phosphate (R02739, EC 5.3.1.9). Catalysed by glucose-6-phosphate isomerase: CLM74_08590.

[Entner-Doudoroff pathway, glucose-6P => glyceraldehyde-3P + pyruvate (module M00008, complete in this genome)]
1) beta-D-Glucose 6-phosphate => D-Glucono-1,5-lactone 6-phosphate. Reaction R02736 (zwf), as in step 1 of module M00004.
2) D-Glucono-1,5-lactone 6-phosphate => 6-Phospho-D-gluconate. Reaction R02035 (pgl), as in step 2 of module M00004.
3) 6-Phospho-D-gluconate => 2-Dehydro-3-deoxy-6-phospho-D-gluconate. 6-Phospho-D-gluconate <=> 2-Dehydro-3-deoxy-6-phospho-D-gluconate + H2O (R02036, EC 4.2.1.12). Catalysed by phosphogluconate dehydratase: CLM74_08630.
4) 2-Dehydro-3-deoxy-6-phospho-D-gluconate <=> D-Glyceraldehyde 3-phosphate + Pyruvate (R05605, EC 4.1.2.14). Catalysed by 2-dehydro-3-deoxyphosphogluconate aldolase / (4S)-4-hydroxy-2-oxoglutarate aldolase: CLM74_00155, CLM74_08625.

[Further reactions]
D-Fructose 6-phosphate => D-Fructose 1,6-bisphosphate. ATP + D-Fructose 6-phosphate <=> ADP + D-Fructose 1,6-bisphosphate (R00756, EC 2.7.1.11). Catalysed by ATP-dependent phosphofructokinase / diphosphate-dependent phosphofructokinase: CLM74_17400.
D-Fructose 1,6-bisphosphate <=> D-Glyceraldehyde 3-phosphate. D-Fructose 1,6-bisphosphate <=> Glycerone phosphate + D-Glyceraldehyde 3-phosphate (R01068, EC 4.1.2.13). Catalysed by fructose-bisphosphate aldolase, class I: CLM74_16995.
D-Ribose 5-phosphate <=> 5-Phospho-alpha-D-ribose 1-diphosphate. ATP + D-Ribose 5-phosphate <=> AMP + 5-Phospho-alpha-D-ribose 1-diphosphate (R01049, EC 2.7.6.1). Catalysed by ribose-phosphate pyrophosphokinase: CLM74_03910.
2-Dehydro-3-deoxy-D-gluconate => 2-Dehydro-3-deoxy-6-phospho-D-gluconate. ATP + 2-Dehydro-3-deoxy-D-gluconate <=> ADP + 2-Dehydro-3-deoxy-6-phospho-D-gluconate (R01541, EC 2.7.1.45). Catalysed by 2-dehydro-3-deoxygluconokinase: CLM74_00160.
D-Fructose 6-phosphate <=> D-Fructose 1,6-bisphosphate. Diphosphate + D-Fructose 6-phosphate <=> Orthophosphate + D-Fructose 1,6-bisphosphate (R00764, EC 2.7.1.90). Catalysed by ATP-dependent phosphofructokinase / diphosphate-dependent phosphofructokinase: CLM74_17400.
D-Fructose 1,6-bisphosphate => D-Fructose 6-phosphate. D-Fructose 1,6-bisphosphate + H2O <=> D-Fructose 6-phosphate + Orthophosphate (R00762, EC 3.1.3.11). Catalysed by fructose-1,6-bisphosphatase I: CLM74_00100.
alpha-D-Glucose 6-phosphate <=> beta-D-Fructose 6-phosphate (R02740, EC 5.3.1.9). Catalysed by glucose-6-phosphate isomerase: CLM74_08590.
D-Gluconic acid <=> 2-Keto-D-gluconic acid. D-Gluconic acid + NADP+ <=> 2-Keto-D-gluconic acid + NADPH + H+ (R01739, EC 1.1.1.215). Catalysed by glyoxylate/hydroxypyruvate/2-ketogluconate reductase: CLM74_15135.
D-Gluconic acid => 2-Keto-D-gluconic acid. D-Gluconic acid + FAD <=> 2-Keto-D-gluconic acid + FADH2 (R01741, EC 1.1.99.3). Catalysed by gluconate 2-dehydrogenase (acceptor) , cytochrome c subunit: CLM74_08450.
D-Ribose <=> D-Ribose 5-phosphate. ATP + D-Ribose <=> ADP + D-Ribose 5-phosphate (R01051, EC 2.7.1.15). Catalysed by ribokinase: CLM74_03510.
alpha-D-Ribose 1-phosphate <=> D-Ribose 5-phosphate (R01057, EC 5.4.2.2). Catalysed by phosphomannomutase / phosphoglucomutase: CLM74_01555, CLM74_02820.
Deoxyribose <=> 2-Deoxy-D-ribose 5-phosphate. 2-Deoxy-D-ribose 5-phosphate + ADP <=> Deoxyribose + ATP (R02750, EC 2.7.1.15). Catalysed by ribokinase: CLM74_03510.
D-Glucose => D-Glucono-1,5-lactone. D-Glucose + Ubiquinone <=> D-Glucono-1,5-lactone + Ubiquinol (R06620, EC 1.1.5.2). Catalysed by quinoprotein glucose dehydrogenase: CLM74_13700.

[Modules complete in this genome]
Pentose phosphate pathway (Pentose phosphate cycle) (M00004)
PRPP biosynthesis, ribose-5P => PRPP (M00005)
Pentose phosphate pathway, oxidative phase, glucose-6P => ribulose-5P (M00006)
Pentose phosphate pathway, non-oxidative phase, fructose-6P => ribose-5P (M00007)
Entner-Doudoroff pathway, glucose-6P => glyceraldehyde-3P + pyruvate (M00008)
